Cardiolipin Biosynthesis CL(11:0/11:0/18:0/19:0) (SMP0606333)

Organism: Rattus norvegicus
Category: Metabolite Pathway / Metabolic
Propagated by homology from SMP0182609

Summary:
Cardiolipin (CL) is an important component of the inner mitochondrial membrane where it constitutes about 20% of the total lipid composition. It is essential for the optimal function of numerous enzymes that are involved in mitochondrial energy metabolism (Wikipedia). Cardiolipin biosynthesis occurs mainly in the mitochondria, but there also exists an alternative synthesis route for CDP-diacylglycerol that takes place in the endoplasmic reticulum. This second route may supplement this pathway. All membrane-localized enzymes are coloured dark green in the image. First, dihydroxyacetone phosphate (or glycerone phosphate) from glycolysis is used by the cytosolic enzyme glycerol-3-phosphate dehydrogenase [NAD(+)] to synthesize sn-glycerol 3-phosphate. Second, the mitochondrial outer membrane enzyme glycerol-3-phosphate acyltransferase esterifies an acyl-group to the sn-1 position of sn-glycerol 3-phosphate to form 1-acyl-sn-glycerol 3-phosphate (lysophosphatidic acid or LPA). Third, the enzyme 1-acyl-sn-glycerol-3-phosphate acyltransferase converts LPA into phosphatidic acid (PA or 1,2-diacyl-sn-glycerol 3-phosphate) by esterifying an acyl-group to the sn-2 position of the glycerol backbone. PA is then transferred to the inner mitochondrial membrane to continue cardiolipin synthesis. Fourth, magnesium-dependent phosphatidate cytidylyltransferase catalyzes the conversion of PA into CDP-diacylglycerol. Fifth, CDP-diacylglycerol--glycerol-3-phosphate 3-phosphatidyltransferase synthesizes phosphatidylglycerophosphate (PGP). Sixth, phosphatidylglycerophosphatase and protein-tyrosine phosphatase dephosphorylates PGP to form phosphatidylglycerol (PG). Last, cardiolipin synthase catalyzes the synthesis of cardiolipin by transferring a phosphatidyl group from a second CDP-diacylglycerol to PG. It requires a divalent metal cation cofactor.

References:
PMID 15057822, PMID 22673903, PMID 15489334, PMID 15632090